A KEGG organism pathway
Organism: Streptomyces sp. JH002 (Prokaryotes > Bacteria > Actinomycetota > Streptomyces)
Genes are placed on KEGG's reference pathway by orthology. The organism may not use every step.

Genes
H7827_05470: 16S ribosomal RNA [K01977]
H7827_13085: 16S ribosomal RNA [K01977]
H7827_17070: 16S ribosomal RNA [K01977]
H7827_19445: 16S ribosomal RNA [K01977]
H7827_24775: 16S ribosomal RNA [K01977]
H7827_05465: 23S ribosomal RNA [K01980]
H7827_13080: 23S ribosomal RNA [K01980]
H7827_17075: 23S ribosomal RNA [K01980]
H7827_19450: 23S ribosomal RNA [K01980]
H7827_24780: 23S ribosomal RNA [K01980]
rrf (H7827_05460): (GenBank) 5S ribosomal RNA [K01985]
rrf (H7827_13075): (GenBank) 5S ribosomal RNA [K01985]
rrf (H7827_17080): (GenBank) 5S ribosomal RNA [K01985]
rrf (H7827_19455): (GenBank) 5S ribosomal RNA [K01985]
rrf (H7827_24785): (GenBank) 5S ribosomal RNA [K01985]
rpsA (H7827_24040): (GenBank) 30S ribosomal protein S1 [K02945]
rpsB (H7827_05875): (GenBank) 30S ribosomal protein S2 [K02967]
rpsC (H7827_17995): (GenBank) 30S ribosomal protein S3 [K02982]
rpsD (H7827_18100): (GenBank) 30S ribosomal protein S4 [K02986]
rpsD (H7827_26965): (GenBank) 30S ribosomal protein S4 [K02986]
rpsE (H7827_18050): (GenBank) 30S ribosomal protein S5 [K02988]
rpsF (H7827_14895): (GenBank) 30S ribosomal protein S6 [K02990]
rpsG (H7827_17885): (GenBank) 30S ribosomal protein S7 [K02992]
rpsH (H7827_18035): (GenBank) 30S ribosomal protein S8 [K02994]
rpsI (H7827_18150): (GenBank) 30S ribosomal protein S9 [K02996]
rpsJ (H7827_17960): (GenBank) 30S ribosomal protein S10 [K02946]
rpsK (H7827_18095): (GenBank) 30S ribosomal protein S11 [K02948]
rpsL (H7827_17880): (GenBank) 30S ribosomal protein S12 [K02950]
rpsM (H7827_18090): (GenBank) 30S ribosomal protein S13 [K02952]
rpsN (H7827_16585): (GenBank) 30S ribosomal protein S14 [K02954]
H7827_18030: type Z 30S ribosomal protein S14 [K02954]
rpsO (H7827_05525): (GenBank) 30S ribosomal protein S15 [K02956]
rpsP (H7827_05955): (GenBank) 30S ribosomal protein S16 [K02959]
rpsQ (H7827_18010): (GenBank) 30S ribosomal protein S17 [K02961]
rpsR (H7827_14905): (GenBank) 30S ribosomal protein S18 [K02963]
rpsR (H7827_16560): (GenBank) 30S ribosomal protein S18 [K02963]
rpsS (H7827_17985): (GenBank) 30S ribosomal protein S19 [K02965]
rpsT (H7827_21030): (GenBank) 30S ribosomal protein S20 [K02968]
rplA (H7827_17845): (GenBank) 50S ribosomal protein L1 [K02863]
rplB (H7827_17980): (GenBank) 50S ribosomal protein L2 [K02886]
rplC (H7827_17965): (GenBank) 50S ribosomal protein L3 [K02906]
rplD (H7827_17970): (GenBank) 50S ribosomal protein L4 [K02926]
rplE (H7827_18025): (GenBank) 50S ribosomal protein L5 [K02931]
rplF (H7827_18040): (GenBank) 50S ribosomal protein L6 [K02933]
rplI (H7827_14910): (GenBank) 50S ribosomal protein L9 [K02939]
rplJ (H7827_17855): (GenBank) 50S ribosomal protein L10 [K02864]
rplK (H7827_17840): (GenBank) 50S ribosomal protein L11 [K02867]
rplL (H7827_17860): (GenBank) 50S ribosomal protein L7/L12 [K02935]
rplM (H7827_18145): (GenBank) 50S ribosomal protein L13 [K02871]
rplN (H7827_18015): (GenBank) 50S ribosomal protein L14 [K02874]
rplO (H7827_18060): (GenBank) 50S ribosomal protein L15 [K02876]
rplP (H7827_18000): (GenBank) 50S ribosomal protein L16 [K02878]
rplQ (H7827_18110): (GenBank) 50S ribosomal protein L17 [K02879]
rplR (H7827_18045): (GenBank) 50S ribosomal protein L18 [K02881]
rplS (H7827_05935): (GenBank) 50S ribosomal protein L19 [K02884]
rplT (H7827_26495): (GenBank) 50S ribosomal protein L20 [K02887]
rplU (H7827_20860): (GenBank) 50S ribosomal protein L21 [K02888]
rplV (H7827_17990): (GenBank) 50S ribosomal protein L22 [K02890]
rplW (H7827_17975): (GenBank) 50S ribosomal protein L23 [K02892]
rplX (H7827_18020): (GenBank) 50S ribosomal protein L24 [K02895]
H7827_18920: 50S ribosomal protein L25/general stress protein Ctc [K02897]
rpmA (H7827_20865): (GenBank) 50S ribosomal protein L27 [K02899]
rpmB (H7827_06090): (GenBank) 50S ribosomal protein L28 [K02902]
rpmB (H7827_16580): (GenBank) 50S ribosomal protein L28 [K02902]
rpmC (H7827_18005): (GenBank) 50S ribosomal protein L29 [K02904]
rpmD (H7827_18055): (GenBank) 50S ribosomal protein L30 [K02907]
rpmE (H7827_07340): (GenBank) 50S ribosomal protein L31 [K02909]
H7827_16570: type
H7827_18545: type
rpmF (H7827_06040): (GenBank) 50S ribosomal protein L32 [K02911]
rpmG (H7827_16575): (GenBank) 50S ribosomal protein L33 [K02913]
rpmG (H7827_17760): (GenBank) 50S ribosomal protein L33 [K02913]
rpmH (H7827_14775): (GenBank) 50S ribosomal protein L34 [K02914]
rpmI (H7827_26490): (GenBank) 50S ribosomal protein L35 [K02916]
rpmJ (H7827_18085): (GenBank) 50S ribosomal protein L36 [K02919]

This pathway is Ribosome - Streptomyces sp. JH002.
KEGG pathway strj03010
Class: Genetic Information Processing > Translation
